Glycosphingolipid biosynthesis-lacto and neolacto series in Homo sapiens
Subsystem of blankName (saracardoso/Metabolic_Models), a genome-scale metabolic model of Homo sapiens. It holds 40 reactions and 25 genes.

1. MAR00859, EC 2.4.1.206
   LacCer pool + UDP-N-acetylglucosamine => H+ + lc3Cer + UDP  (cytosol)
   Genes: B3GNT5

2. MAR00860, EC 2.4.1.86
   lc3Cer + UDP-galactose => H+ + lc4Cer + UDP  (cytosol)
   Genes: B3GALT2 or B3GALT1 or B3GALT5

3. MAR00864, EC 2.4.1.69
   GDP-L-fucose + lc4Cer => GDP + H+ + IV2Fuc-Lc4Cer  (cytosol)
   Genes: FUT1 or FUT2

4. MAR00867, EC 2.4.1.40
   IV2Fuc-Lc4Cer + UDP-N-acetyl-D-galactosamine => H+ + type I A glycolipid + UDP  (cytosol)
   Genes: ABO

5. MAR00870, EC 2.4.1.65
   GDP-L-fucose + type I A glycolipid => fucacgalfucgalacglcgalgluside heparan sulfate + GDP + H+  (cytosol)
   Genes: FUT5 or FUT6 or FUT3

6. MAR00868, EC 2.4.1.37
   IV2Fuc-Lc4Cer + UDP-galactose => H+ + type I B glycolipid + UDP  (cytosol)
   Genes: ABO Closed in the default model.

7. MAR00865, EC 2.4.1.87
   lc4Cer + UDP-galactose => G00038 + H+ + UDP  (cytosol)
   Genes: GBGT1 Closed in the default model.

8. MAR00866, EC 2.4.1.69
   G00038 + GDP-L-fucose => GDP + H+ + type I B glycolipid  (cytosol)
   Genes: FUT1 or FUT2 Closed in the default model.

9. MAR00875, EC 2.4.1.-
   lc3Cer + UDP-galactose => H+ + paragloboside + UDP  (cytosol)
   Genes: B4GALT1 or B4GALT2 or B4GALT4 or B4GALT3

10. MAR00876, EC 2.4.99.10
   CMP-N-acetylneuraminate + paragloboside => CMP + H+ + sialyl-3-paragloboside  (cytosol)
   Genes: ST3GAL6

11. MAR00877, EC 2.4.99.8
   CMP-N-acetylneuraminate + sialyl-3-paragloboside => 3,8-LD1 + CMP + H+  (cytosol)
   Genes: ST8SIA1

12. MAR00878, EC 2.4.1.152, 2.4.1.-
   GDP-L-fucose + sialyl-3-paragloboside => GDP + H+ + IV3NeuAc,III3Fuc-nLc4Cer  (cytosol)
   Genes: FUT9 or FUT7 or FUT4 Closed in the default model.

13. MAR00883, EC 2.4.1.69
   GDP-L-fucose + paragloboside => GDP + H+ + IV2Fuc-nLc4Cer  (cytosol)
   Genes: FUT1 or FUT2 Closed in the default model.

14. MAR00884, EC 2.4.1.40
   IV2Fuc-nLc4Cer + UDP-N-acetyl-D-galactosamine => H+ + type II A antigen + UDP  (cytosol)
   Genes: ABO Closed in the default model.

15. MAR00885, EC 2.4.1.-
   type II A antigen + UDP-galactose => G00057 + H+ + UDP  (cytosol) Closed in the default model.

16. MAR00886, EC 2.4.1.69
   G00057 + GDP-L-fucose => GDP + H+ + type III H glycolipid  (cytosol)
   Genes: FUT1 or FUT2 Closed in the default model.

17. MAR00887, EC 2.4.1.40
   type III H glycolipid + UDP-N-acetyl-D-galactosamine => H+ + type III A glycolipid + UDP  (cytosol)
   Genes: ABO Closed in the default model.

18. MAR00889, EC 2.4.1.149, 2.4.1.-
   paragloboside + UDP-N-acetylglucosamine => H+ + nLc5Cer + UDP  (cytosol)
   Genes: B3GNT2 or B4GAT1 or B3GNT4 or B3GNT3 Closed in the default model.

19. MAR00890, EC 2.4.1.-
   nLc5Cer + UDP-galactose => H+ + nLc6Cer + UDP  (cytosol)
   Genes: B4GALT1 or B4GALT2 or B4GALT4 or B4GALT3 Closed in the default model.

20. MAR00891, EC 2.4.1.149, 2.4.1.-
   nLc6Cer + UDP-N-acetylglucosamine => H+ + nLc7Cer + UDP  (cytosol)
   Genes: B3GNT2 or B4GAT1 or B3GNT4 or B3GNT3 Closed in the default model.

21. MAR00892, EC 2.4.1.-
   nLc7Cer + UDP-galactose => H+ + nLc8Cer + UDP  (cytosol)
   Genes: B3GNT3 Closed in the default model.

22. MAR00893, EC 2.4.1.152, 2.4.1.65, 2.4.1.-
   GDP-L-fucose + nLc8Cer => G00084 + GDP + H+  (cytosol)
   Genes: FUT5 or FUT6 or FUT3 or FUT9 or FUT4 Closed in the default model.

23. MAR00894, EC 2.4.1.152, 2.4.1.65, 2.4.1.-
   G00084 + GDP-L-fucose => G00085 + GDP + H+  (cytosol)
   Genes: FUT5 or FUT6 or FUT3 or FUT9 or FUT4 Closed in the default model.

24. MAR00895, EC 2.4.1.152, 2.4.1.65, 2.4.1.-
   G00085 + GDP-L-fucose => G00086 + GDP + H+  (cytosol)
   Genes: FUT5 or FUT6 or FUT3 or FUT9 or FUT4 Closed in the default model.

25. MAR00898, EC 2.4.1.69
   GDP-L-fucose + nLc6Cer => GDP + H+ + VI2Fuc-nLc6  (cytosol)
   Genes: FUT1 or FUT2 Closed in the default model.

26. MAR00899, EC 2.4.1.152, 2.4.1.65, 2.4.1.-
   GDP-L-fucose + VI2Fuc-nLc6 => G00081 + GDP + H+  (cytosol)
   Genes: FUT5 or FUT6 or FUT3 or FUT9 or FUT4 Closed in the default model.

27. MAR00900, EC 2.4.1.152, 2.4.1.65, 2.4.1.-
   G00081 + GDP-L-fucose => G00082 + GDP + H+  (cytosol)
   Genes: FUT5 or FUT6 or FUT3 or FUT9 or FUT4 Closed in the default model.

28. MAR00901, EC 2.4.1.37
   UDP-galactose + VI2Fuc-nLc6 => G00083 + H+ + UDP  (cytosol)
   Genes: ABO Closed in the default model.

29. MAR00902, EC 2.4.1.40
   UDP-N-acetyl-D-galactosamine + VI2Fuc-nLc6 => G00072 + H+ + UDP  (cytosol)
   Genes: ABO Closed in the default model.

30. MAR00903, EC 2.4.1.-
   G00072 + UDP-galactose => G00073 + H+ + UDP  (cytosol) Closed in the default model.

31. MAR00904, EC 2.4.1.69
   G00073 + GDP-L-fucose => G00074 + GDP + H+  (cytosol)
   Genes: FUT1 or FUT2 Closed in the default model.

32. MAR00905, EC 2.4.1.40
   G00074 + UDP-N-acetyl-D-galactosamine => H+ + type IIIAb + UDP  (cytosol)
   Genes: ABO Closed in the default model.

33. MAR00906, EC 2.4.1.150
   nLc6Cer + UDP-N-acetylglucosamine => G00077 + H+ + UDP  (cytosol)
   Genes: GCNT2 Closed in the default model.

34. MAR00907, EC 2.4.1.-
   G00077 + UDP-galactose => H+ + iso-nLc8Cer + UDP  (cytosol) Closed in the default model.

35. MAR00908, EC 2.4.1.69
   GDP-L-fucose + iso-nLc8Cer => GDP + H+ + monofucosyllactoisooctaosylceramide  (cytosol)
   Genes: FUT1 or FUT2 Closed in the default model.

36. MAR00909, EC 2.4.1.69
   GDP-L-fucose + monofucosyllactoisooctaosylceramide => G00079 + GDP + H+  (cytosol)
   Genes: FUT1 or FUT2 Closed in the default model.

37. MAR00910, EC 2.4.99.10
   CMP-N-acetylneuraminate + nLc6Cer => CMP + H+ + VI3NeuAc-nLc6Cer  (cytosol)
   Genes: ST3GAL6 Closed in the default model.

38. MAR00911, EC 2.4.1.152, 2.4.1.65, 2.4.1.-
   GDP-L-fucose + nLc6Cer => GDP + H+ + III3Fuc-nLc6Cer  (cytosol)
   Genes: FUT5 or FUT6 or FUT3 or FUT9 or FUT4 Closed in the default model.

39. MAR00873, EC 2.4.1.65
   G00040 + GDP + H+ => GDP-L-fucose + type I B glycolipid  (cytosol)
   Genes: FUT5 or FUT6 or FUT3 Closed in the default model.

40. MAR00912, EC 2.4.1.23
   sphingosine + UDP-galactose => H+ + psychosine + UDP  (cytosol) Closed in the default model.